Nicotinate and nicotinamide metabolism in Firmicutes bacterium CAG:341
Subsystem of 1263019.0 (lanl/friendlyNets), a genome-scale metabolic model of Firmicutes bacterium CAG:341. It holds 12 reactions and 8 genes.
The model file names no subsystems; reactions are grouped by the subsystem or pathway that their identifiers have in BiGG, VMH, KEGG or MetaCyc, so a group may be only a fragment of its pathway.

- Nicotinamide ribonucleotide + H2O <=> Nicotinate ribonucleotide + NH3 in the cytosol. Nicotinamide-D-ribonucleotide amidohydrolase (EC 3.5.1.42), encoded by CDD63893.1.
- ATP + Nicotinate ribonucleotide <=> Deamido-NAD + PPi in the cytosol. ATP:nicotinamide-nucleotide adenylyltransferase (EC 2.7.7.1, 2.7.7.18), encoded by CDD64051.1.
- ATP + NH3 + Deamido-NAD => NAD + PPi + AMP + 2 H+ in the cytosol. deamido-NAD+:ammonia ligase (AMP-forming) (EC 6.3.1.5, 6.3.5.1), encoded by CDD63352.1.
- N-Ribosylnicotinamide + Phosphate <=> Nicotinamide + H+ + Ribose 1-phosphate in the cytosol. N-Ribosylnicotinamide:orthophosphate ribosyltransferase (EC 2.4.2.1), encoded by CDD64390.1 or CDD64390.1.
- Nicotinate D-ribonucleoside + Phosphate <=> Niacin + H+ + Ribose 1-phosphate in the cytosol. Nicotinate D-ribonucleoside:orthophosphate ribosyltransferase (EC 2.4.2.1), encoded by CDD64390.1.
- PRPP + Niacin => PPi + Nicotinate ribonucleotide in the cytosol. Nicotinate D-ribonucleotide:diphosphate phosphoribosyltransferase (EC 2.4.2.11), no gene assigned.
- ATP + Nicotinamide ribonucleotide => NAD + PPi in the cytosol. ATP:nicotinamide-nucleotide adenylyltransferase (EC 2.7.7.1, 2.7.7.18), encoded by CDD64051.1.
- ATP + NAD => NADP + ADP + H+ in the cytosol. ATP:NAD+ 2'-phosphotransferase (EC 2.7.1.23), encoded by CDD62808.1.
- O2 + L-Aspartate => H2O2 + H+ + Iminoaspartate in the cytosol. L-aspartate:oxygen oxidoreductase (EC 1.4.3.16), encoded by CDD64714.1.
- Glycerone-phosphate + Iminoaspartate => Quinolinate + 2 H2O + Phosphate in the cytosol. glycerone phosphate:iminosuccinate alkyltransferase (cyclizing) (EC 2.5.1.72), encoded by CDD65367.1.
- H+ + PRPP + Quinolinate => CO2 + PPi + Nicotinate ribonucleotide in the cytosol. Nicotinate-nucleotide:pyrophosphate phosphoribosyltransferase (carboxylating) (EC 2.4.2.19), encoded by CDD64715.1.
- NADP + L-Aspartate => NADPH + 2 H+ + Iminoaspartate in the cytosol. L-aspartate:NADP+ oxidoreductase (deaminating) (EC 1.4.1.21), no gene assigned.